One subsystem of AGORA2 Pseudomonas aeruginosa PAO1, a genome-scale metabolic model of Pseudomonas aeruginosa PAO1, version 2.01: 22 reactions and 28 genes.
Reactions are grouped by the subsystem they have in other AGORA2 strains.

- FADH2 + Ubiquinone-8 <=> FAD + Ubiquinol-8 in the cytoplasm. succinate dehyrdogenase (EC 1.3.99.1), encoded by ((DW52_RS0108975 or WP_003087407.1) and DW52_RS0108980) or DW52_RS0108965 or DW52_RS0108970.
- 3-Carboxy-1-hydroxypropyl-ThPP + lipoamide <=> S-Succinyldihydrolipoamide + Thiamine diphosphate in the cytoplasm. 3-Carboxy-1-hydroxypropyl-ThPP:lipoamide (EC 1.2.4.2), encoded by 208964.12.1644_11.peg or 208964.12.1645_12.peg or 208964.12.1646_13.peg.
- 2-Oxoglutarate + H+ + Thiamine diphosphate => 3-Carboxy-1-hydroxypropyl-ThPP + CO2 in the cytoplasm. 2-oxoglutarate dehydrogenase (EC 1.2.4.2), encoded by 208964.12.1644_11.peg or 208964.12.1645_12.peg or 208964.12.1646_13.peg.
- Citrate <=> cis-Aconitate + H2O in the cytoplasm. aconitase (half-reaction A, Citrate hydro-lyase) (EC 4.2.1.3), encoded by DW52_RS0110070 or ((WP_003105996.1 or DW52_RS0108855) and (DW52_RS0108855 or DW52_RS0110070)).
- cis-Aconitate + H2O <=> Isocitrate in the cytoplasm. aconitase (half-reaction B, Isocitrate hydro-lyase) (EC 4.2.1.3), encoded by DW52_RS0110070 or ((WP_003105996.1 or DW52_RS0108855) and (DW52_RS0108855 or DW52_RS0110070)).
- Isocitrate + NADP+ => 2-Oxoglutarate + CO2 + NADPH in the cytoplasm. Isocitrate Dehydrogenase (NADP) (EC 1.1.1.42), encoded by 208964.12.2745_7.peg or 208964.12.2746_10.peg or 208964.12.2746_10.peg.
- Isocitrate => glyoxylate + Succinate in the cytoplasm. Isocitrate lyase (EC 4.1.3.1), encoded by 208964.12.2756_41.peg.
- FAD + Succinate => FADH2 + Fumarate in the cytoplasm. succinate dehydrogenase, no gene assigned.
- Fumarate + Menaquinol 8 => Menaquinone 8 + Succinate in the cytoplasm. fumarate reductase (EC 1.3.99.1), encoded by WP_003087407.1 or DW52_RS0108975 or (unknown gene and DW52_RS0108970 and unknown gene and DW52_RS0108965 and unknown genes or ((WP_003087407.1 or DW52_RS0108975) and DW52_RS0108980).
- Menaquinone 8 + Succinate => Fumarate + Menaquinol 8 in the cytoplasm. succinate dehydrogenase (irreversible) (menaquinone8), encoded by 208964.12.1640_29.peg or 208964.12.1641_33.peg.
- Fumarate + Ubiquinol-8 => Ubiquinone-8 + Succinate in the cytoplasm. fumarate reductase (EC 1.3.99.1), no gene assigned.
- Ubiquinone-8 + Succinate => Fumarate + Ubiquinol-8 in the cytoplasm. succinate dehydrogenase (irreversible) (EC 1.3.5.2), encoded by 208964.12.1640_29.peg or 208964.12.1641_33.peg.
- Fumarate + H2O <=> L-malate in the cytoplasm. Fumarase (EC 4.2.1.2), encoded by 208964.12.4538_34.peg or 208964.12.4680_36.peg or 208964.12.886_36.peg.
- FAD + L-malate => FADH2 + Oxaloacetate in the cytoplasm. (S)-Malate:FAD oxidoreductase, irreversible, encoded by DW52_RS0119965 or WP_003102300.1 or DW52_RS0126700 or WP_003099345.1.
- Acetyl-CoA + H2O + Oxaloacetate => Citrate + CoA + H+ in the cytoplasm. citrate synthase (EC 2.3.3.1, 2.3.3.16, 2.3.3.3), no gene assigned.
- Citrate => Acetate + Oxaloacetate in the cytoplasm. Citrate Lyase (EC 4.1.3.6), no gene assigned.
- L-malate + NAD+ <=> H+ + NADH + Oxaloacetate in the cytoplasm. Malate Dehydrogenase (EC 1.1.1.299, 1.1.1.37), no gene assigned.
- Citrate + CoA + H+ <=> Acetyl-CoA + H2O + Oxaloacetate in the cytoplasm. Oxaloacetate synthase, reversible (EC 2.3.3.1, 2.3.3.3, 4.1.3.7), encoded by 208964.12.1639.peg.
- ATP + Oxaloacetate <=> ADP + CO2 + Phosphoenolpyruvate in the cytoplasm. phosphoenolpyruvate carboxykinase (EC 4.1.1.49), no gene assigned.
- L-malate + NAD+ => CO2 + NADH + Pyruvate in the cytoplasm. malic enzyme (NAD) (EC 1.1.1.38), encoded by DW52_RS0120070 or WP_003103761.1.
- ATP + CoA + Succinate <=> ADP + phosphate + Succinyl-CoA in the cytoplasm. succinyl-CoA synthetase (ADP-forming) (EC 6.2.1.5), encoded by 208964.12.1647_21.peg or 208964.12.1648_20.peg.
- dihydrolipoamide + Succinyl-CoA => S-Succinyldihydrolipoamide + CoA in the cytoplasm. succinyl-CoA:enzyme N6-(dihydrolipoyl)lysine S-succinyltransferase, irreversible, encoded by 208964.12.1644_11.peg or 208964.12.1645_12.peg or 208964.12.1646_13.peg.

Genes: 208964.12.1644_11.peg, 208964.12.1645_12.peg, 208964.12.1646_13.peg, DW52_RS0110070, WP_003105996.1, DW52_RS0108855, WP_003087407.1, DW52_RS0108975, DW52_RS0108970, DW52_RS0108965, DW52_RS0108980, 208964.12.4538_34.peg, 208964.12.4680_36.peg, 208964.12.886_36.peg, 208964.12.2745_7.peg, 208964.12.2746_10.peg, 208964.12.2756_41.peg, DW52_RS0119965, WP_003102300.1, DW52_RS0126700, WP_003099345.1, DW52_RS0120070, WP_003103761.1, 208964.12.1639.peg, 208964.12.1640_29.peg, 208964.12.1641_33.peg, 208964.12.1647_21.peg, 208964.12.1648_20.peg

Subsystem: Citric acid cycle